One subsystem of AGORA2 Streptococcus agalactiae CCUG 49100, a genome-scale metabolic model of Streptococcus agalactiae CCUG 49100, version 2.01: 6 reactions and 6 genes.

1. 5-Hydroxy-L-Tryptophan Decarboxy-Lyase, EC 4.1.1.28
   5-hydroxy-L-tryptophan + proton => Carbon dioxide + Serotonin  (cytosol)
   Genes: SAG0080_RS112010 or WP_000019267.1
   MetaNetX MNXR95078

2. 5-Hydroxykynurenamine Decarboxy-Lyase, EC 4.1.1.28
   5-hydroxykynurenine + proton => 5-Hydroxykynurenamine + Carbon dioxide  (cytosol)
   Genes: WP_000019267.1 or SAG0080_RS112010
   MetaNetX MNXR279

3. Acetyl Coenzyme A C-Acetyltransferase, EC 2.3.1.9
   2 Acetyl-CoA <=> Acetoacetyl-CoA + Coenzyme A  (cytosol)
   Genes: SAG0080_RS115415 or (WP_000796105.1 or SAG0080_RS115415)
   Rhea 21039; KEGG R00238; MetaNetX MNXR95194

4. 5-(2-Formylethyl)-4,6-dihydroxypicolinate: NADP+ Oxidoreductase
   5-(beta-Formylethyl)-4,6-dihydroxypicolinate + Water + Nicotinamide adenine dinucleotide phosphate <=> 5-(beta-Carboxyethyl)-4,6-dihydroxypicolinate + 2 proton + Nicotinamide adenine dinucleotide phosphate - reduced  (cytosol)
   Genes: WP_000542448.1 or SAG0080_RS110960

5. 5-(2-Formylethyl)-4,6-dihydroxypicolinate: NAD+ Oxidoreductase
   5-(beta-Formylethyl)-4,6-dihydroxypicolinate + Water + Nicotinamide adenine dinucleotide <=> 5-(beta-Carboxyethyl)-4,6-dihydroxypicolinate + 2 proton + Nicotinamide adenine dinucleotide - reduced  (cytosol)
   Genes: WP_000542448.1 or SAG0080_RS110960

6. L-Tryptophan Decarboxy-Lyase, EC 4.1.1.28
   proton + L-tryptophan => Carbon dioxide + Tryptamine  (cytosol)
   Genes: WP_000019267.1 or SAG0080_RS112010
   Rhea 30342; KEGG R00685; MetaNetX MNXR101250

Subsystem: Tryptophan metabolism